# Glycerophospholipid metabolism - Methanothermobacter sp. EMTCatA1
KEGG pathway mete00564
Organism: Methanothermobacter sp. EMTCatA1 (Prokaryotes > Archaea > Methanobacteriota > Methanothermobacter)
The steps and any description are KEGG's general ones. This genome's genes are matched to them by orthology.
Class: Metabolism > Lipid metabolism

## Reactions
  Phosphatidylserine => Phosphatidylethanolamine. Phosphatidylserine <=> Phosphatidylethanolamine + CO2 (R02055, EC 4.1.1.65). Catalysed by phosphatidylserine decarboxylase: psd (tca_00987).
  sn-Glycerol 3-phosphate <=> Glycerone phosphate. sn-Glycerol 3-phosphate + NAD+ <=> Glycerone phosphate + NADH + H+ (R00842, EC 1.1.1.94). Catalysed by glycerol-3-phosphate dehydrogenase (NAD(P)+): gpsA (tca_00336).
  Glycerone phosphate => sn-Glycerol 1-phosphate. sn-Glycerol 1-phosphate + NAD+ <=> Glycerone phosphate + NADH + H+ (R05679, EC 1.1.1.261). Catalysed by glycerol-1-phosphate dehydrogenase [NAD(P)+]: egsA (tca_00581).
  sn-Glycerol 1-phosphate => 3-(O-Geranylgeranyl)-sn-glycerol 1-phosphate. Geranylgeranyl diphosphate + sn-Glycerol 1-phosphate <=> Diphosphate + 3-(O-Geranylgeranyl)-sn-glycerol 1-phosphate (R04158, EC 2.5.1.41). Catalysed by phosphoglycerol geranylgeranyltransferase: pcrB (tca_00524).
  3-(O-Geranylgeranyl)-sn-glycerol 1-phosphate => 2,3-Bis-(O-geranylgeranyl)-sn-glycerol 1-phosphate. Geranylgeranyl diphosphate + 3-(O-Geranylgeranyl)-sn-glycerol 1-phosphate <=> Diphosphate + 2,3-Bis-(O-geranylgeranyl)-sn-glycerol 1-phosphate (R04520, EC 2.5.1.42). Catalysed by geranylgeranylglycerol-phosphate geranylgeranyltransferase: tca_01055.
  2,3-Bis-(O-geranylgeranyl)-sn-glycerol 1-phosphate => CDP-2,3-bis-(O-geranylgeranyl)-sn-glycerol. CTP + 2,3-Bis-(O-geranylgeranyl)-sn-glycerol 1-phosphate <=> Diphosphate + CDP-2,3-bis-(O-geranylgeranyl)-sn-glycerol (R08966, EC 2.7.7.67). Catalysed by CDP-2,3-bis-(O-geranylgeranyl)-sn-glycerol synthase: tca_00799.
  CDP-2,3-bis-(O-geranylgeranyl)-sn-glycerol => 2,3-Bis-(O-geranylgeranyl)-sn-glycero-1-phospho-L-serine. CDP-2,3-bis-(O-geranylgeranyl)-sn-glycerol + L-Serine <=> CMP + 2,3-Bis-(O-geranylgeranyl)-sn-glycero-1-phospho-L-serine (R10255, EC 2.7.8.38). Catalysed by archaetidylserine synthase: tca_00988.
  2,3-Bis-(O-geranylgeranyl)-sn-glycerol 1-phosphate => 2,3-Bis-(O-phytanyl)-sn-glycerol 1-phosphate. 2,3-Bis-(O-phytanyl)-sn-glycerol 1-phosphate + 8 NAD+ <=> 2,3-Bis-(O-geranylgeranyl)-sn-glycerol 1-phosphate + 8 NADH + 8 H+ (R10325, EC 1.3.1.101). Catalysed by digeranylgeranylglycerophospholipid reductase: menJ_1 (tca_00257), menJ_2 (tca_01663).
  2,3-Bis-(O-geranylgeranyl)-sn-glycerol 1-phosphate => 2,3-Bis-(O-phytanyl)-sn-glycerol 1-phosphate. 2,3-Bis-(O-phytanyl)-sn-glycerol 1-phosphate + 8 NADP+ <=> 2,3-Bis-(O-geranylgeranyl)-sn-glycerol 1-phosphate + 8 NADPH + 8 H+ (R10326, EC 1.3.1.101). Catalysed by digeranylgeranylglycerophospholipid reductase: menJ_1, menJ_2.
  2,3-Bis-(O-geranylgeranyl)-sn-glycerol 1-phosphate => 2,3-Bis-(O-phytanyl)-sn-glycerol 1-phosphate. 2,3-Bis-(O-phytanyl)-sn-glycerol 1-phosphate + Acceptor <=> 2,3-Bis-(O-geranylgeranyl)-sn-glycerol 1-phosphate + Reduced acceptor (R10331, EC 1.3.7.11). Catalysed by digeranylgeranylglycerophospholipid reductase: menJ_1, menJ_2.
  Glycerone phosphate => sn-Glycerol 1-phosphate. sn-Glycerol 1-phosphate + NADP+ <=> Glycerone phosphate + NADPH + H+ (R05680, EC 1.1.1.261). Catalysed by glycerol-1-phosphate dehydrogenase [NAD(P)+]: egsA.
  sn-Glycerol 3-phosphate <=> Glycerone phosphate. sn-Glycerol 3-phosphate + NADP+ <=> Glycerone phosphate + NADPH + H+ (R00844, EC 1.1.1.94). Catalysed by glycerol-3-phosphate dehydrogenase (NAD(P)+): gpsA.
